benzoate biosynthesis II (CoA-independent, non-beta-oxidative) in Phenylobacterium zucineum
Subsystem of Phenylobacterium-zucineum (paromita98/RECONSTRUCTION-OF-GENOME-SCALE-METABOLIC-MODEL), a genome-scale metabolic model of Phenylobacterium zucineum. It holds 7 reactions and 7 genes.

- L-Phenylalanine → NH3 + (E)-Cinnamate in the cytosol. L-phenylalanine ammonia-lyase (trans-cinnamate-forming) (EC 4.3.1.23, 4.3.1.25), no gene assigned. KEGG R00697; MetaNetX MNXR106649.
- H2O + NAD + p-Hydroxybenzaldehyde ⇌ 2 H+ + NADH + 4-Hydroxybenzoate in the cytosol. 4-hydroxybenzaldehyde:NAD+ oxidoreductase (EC 1.2.1.28), encoded by NC_011144_1_1841995_1843413 or NC_011144_1_2827533_2826115 or NC_011144_1_3263137_3261725. KEGG R01293; MetaNetX MNXR105209.
- H2O + NAD + Benzaldehyde ⇌ 2 H+ + NADH + Benzoate in the cytosol. Benzaldehyde:NAD+ oxidoreductase (EC 1.2.1.29), encoded by NC_011144_1_1842052_1843425 or NC_011144_1_2233759_2232326 or NC_011144_1_2827533_2826115 or NC_011144_1_3263179_3261734. KEGG R01419, R01486; MetaNetX MNXR96365.
- H2O + NADP + p-Tolualdehyde ⇌ 2 H+ + NADPH + Toluate in the cytosol. p-Methylbenzaldehyde:NADP+ oxidoreductase (EC 1.2.1.7), encoded by NC_011144_1_1133395_1132082 or NC_011144_1_1841995_1843413. KEGG R05289; MetaNetX MNXR109459.
- H2O + NADP + o-Tolualdehyde ⇌ 2 H+ + NADPH + o-Toluate in the cytosol. rxn03934 (EC 1.2.1.7), encoded by NC_011144_1_1133395_1132082 or NC_011144_1_1841995_1843413. KEGG R05663; MetaNetX MNXR109745.
- H2O + NADP + m-Tolualdehyde ⇌ 2 H+ + NADPH + m-toluate in the cytosol. rxn03935 (EC 1.2.1.7), encoded by NC_011144_1_1133395_1132082 or NC_011144_1_1841995_1843413. KEGG R05664; MetaNetX MNXR109746.
- H2O + NAD + 3-Hydroxybenzaldehyde ⇌ 2 H+ + NADH + 3-Hydroxybenzoate in the cytosol. 3-hydroxybenzaldehyde:NAD+ oxidoreductase (EC 1.2.1.28), encoded by NC_011144_1_1841995_1843413 or NC_011144_1_2827533_2826115 or NC_011144_1_3263137_3261725. KEGG R07667; MetaNetX MNXR111262.